Path2Models BMID000000142753: Biosynthesis of siderophore group nonribosomal peptides
Organism: Bdellovibrio exovorus JSS
1 reaction and 1 gene.
The model assigns no subsystems; reactions are grouped by the KEGG pathway of their KEGG reaction, so a group may be only a fragment of its pathway. Arrows are two-way because the pipeline did not curate directions.

reaction | equation | compartment | EC | gene rule | PMID
chorismate hydroxymutase | chorismate(2-) <-> isochorismate(2-) | intracellular | 5.4.4.2, 5.4.99.6 | A11Q_483 | -